Path2Models BMID000000141570: Fluorobenzoate degradation
Organism: Methylobacterium nodulans (strain ORS2060 / LMG 21967)
14 reactions and 10 genes.
The model assigns no subsystems; reactions are grouped by the KEGG pathway of their KEGG reaction, so a group may be only a fragment of its pathway. Arrows are two-way because the pipeline did not curate directions.

1. 5-fluoromuconolactone lactonohydrolase (MNXR60664_i), EC 3.1.1.45
   H2O + 5-Fluoromuconolactone ⇌ 2 H(+) + maleylacetate + fluoride  (intracellular)
   Genes: Mnod_1951
   KEGG R08120

2. 4-fluoromuconolactone lactonohydrolase (MNXR60665_i), EC 3.1.1.45
   H2O + 4-Fluoromuconolactone ⇌ 2 H(+) + maleylacetate + fluoride  (intracellular)
   Genes: Mnod_1951
   KEGG R08121

3. 3-fluorocatechol:oxygen 1,2-oxidoreductase (MNXR17853_i), EC 1.13.11.1
   2 H(+) + 2-fluoromuconate ⇌ dioxygen + 3-fluorocatechol  (intracellular)
   Genes: Mnod_2372 or Mnod_8639
   KEGG R08114

4. 3-fluorocyclohexadiene-cis,cis-1,2-diol-1-carboxylate:NAD+oxidoreductase (decarboxylating) (MNXR60658_i), EC 1.3.1.25
   H(+) + NAD(+) + 3-Fluorocyclohexadiene-cis,cis-1,2-diol-1-carboxylate ⇌ H(+) + NADH(2-) + CO(2) + 3-fluorocatechol  (intracellular)
   Genes: Mnod_2371
   KEGG R08111

5. 4-fluorocyclohexadiene-cis,cis-1,2-diol-1-carboxylate:NAD+oxidoreductase (decarboxylating) (MNXR60660_i), EC 1.3.1.25
   H(+) + NAD(+) + 4-Fluorocyclohexadiene-cis,cis-1,2-diol-1-carboxylate ⇌ H(+) + NADH(2-) + CO(2) + 4-Fluorocatechol  (intracellular)
   Genes: Mnod_2371
   KEGG R08113

6. 5-Fluorocyclohexadiene-cis,cis-1,2-diol-1-carboxylate:NAD+oxidoreductase (decarboxylating) (MNXR60659_i), EC 1.3.1.25
   H(+) + NAD(+) + 5-Fluorocyclohexadiene-cis,cis-1,2-diol-1-carboxylate ⇌ H(+) + NADH(2-) + CO(2) + 4-Fluorocatechol  (intracellular)
   Genes: Mnod_2371
   KEGG R08112

7. 4-fluorocatechol:oxygen 1,2-oxidoreductase (MNXR44384_i), EC 1.13.11.1
   2 H(+) + 3-Fluoro-cis,cis-muconate ⇌ dioxygen + 4-Fluorocatechol  (intracellular)
   Genes: Mnod_2372 or Mnod_8639
   KEGG R08115

8. 3-fluorobenzoate,NADH:oxygen oxidoreductase (1,2-hydroxylating) (MNXR44379_i), EC 1.14.12.10
   H(+) + NADH(2-) + dioxygen + 3-fluorobenzoate ⇌ NAD(+) + 5-Fluorocyclohexadiene-cis,cis-1,2-diol-1-carboxylate  (intracellular)
   Genes: Mnod_2368 or Mnod_2369 or Mnod_2370
   KEGG R08109

9. 4-fluorobenzoate,NADH:oxygen oxidoreductase (1,2-hydroxylating) (MNXR44380_i), EC 1.14.12.10
   H(+) + NADH(2-) + dioxygen + 4-fluorobenzoate ⇌ NAD(+) + 4-Fluorocyclohexadiene-cis,cis-1,2-diol-1-carboxylate  (intracellular)
   Genes: Mnod_2368 or Mnod_2369 or Mnod_2370
   KEGG R08110

10. 2-fluorobenzoate,NADH:oxygen oxidoreductase (1,2-hydroxylating) (MNXR44376_i), EC 1.14.12.10
   H(+) + NADH(2-) + dioxygen + 2-fluorobenzoate ⇌ NAD(+) + 2-Fluorocyclohexadiene-cis,cis-1,2-diol-1-carboxylate  (intracellular)
   Genes: Mnod_2368 or Mnod_2369 or Mnod_2370
   KEGG R08100

11. 2-fluorobenzoate,NADH:oxygen oxidoreductase (1,2-hydroxylating) (MNXR44377_i), EC 1.14.12.10
   H(+) + NADH(2-) + dioxygen + 2-fluorobenzoate ⇌ NAD(+) + 6-Fluorocyclohexadiene-cis,cis-1,2-diol-1-carboxylate  (intracellular)
   Genes: Mnod_2368 or Mnod_2369 or Mnod_2370
   KEGG R08101

12. 3-fluorobenzoate,NADH:oxygen oxidoreductase (1,2-hydroxylating) (MNXR44378_i), EC 1.14.12.10
   H(+) + NADH(2-) + dioxygen + 3-fluorobenzoate ⇌ NAD(+) + 3-Fluorocyclohexadiene-cis,cis-1,2-diol-1-carboxylate  (intracellular)
   Genes: Mnod_2368 or Mnod_2369 or Mnod_2370
   KEGG R08108

13. 4-fluoromuconolactone lyase (decyclizing) (MNXR44385_i), EC 5.5.1.1
   H(+) + 3-Fluoro-cis,cis-muconate ⇌ 4-Fluoromuconolactone  (intracellular)
   Genes: Mnod_2373
   KEGG R08116

14. 3,5-dibromo-4-hydroxybenzamide hydro-lyase (nitrile-forming) (MNXR44219_i), EC 4.2.1.84
   H2O + 3,5-dibromo-4-oxidobenzonitrile(1-) ⇌ 3,5-Dibromo-4-hydroxybenzamide  (intracellular)
   Genes: Mnod_7674 or Mnod_7675
   KEGG R07780